AGORA2 Escherichia coli KTE2: Steroid metabolism
Organism: Escherichia coli KTE2
3 reactions and 5 genes.

reaction | equation | compartment | EC | gene rule | PMID
3alpha,7alpha,24-trihydroxy-5beta-cholestanoyl-CoA oxidoreductase (NAD) | 25(S)-trihydroxycoprostanoyl-CoA + NAD+ ⇌ 3a,7a-Dihydroxy-5b-24-oxocholestanoyl-CoA + H+ + NADH | cytosol | - | WCA_RS20740 or WCA_RS04860 | -
11-Deoxycorticosterone ketol-isomerase | 11-deoxycorticosterone ⇌ 20-Hydroxy-3-oxopregn-4-en-21-al | cytosol | - | WP_000724167.1 or WCA_RS02720 | -
20Alpha-Hydroxycholesterol, Hydrogen-Donor:Oxygen Oxidoreductase (17-Alpha-Hydroxylating) | 20-hydroxycholesterol + H+ + NADPH + O2 → 17Alpha,20Alpha-Dihydroxycholesterol + H2O + NADP+ | cytosol | 1.14.99.9 | WP_000105636.1 | -